A KEGG organism pathway
Organism: Panicum virgatum (switchgrass) (Eukaryotes > Plants > Monocots > Grass family) (part 2 of 14)
The steps and any description are KEGG's general ones. This genome's genes are matched to them by orthology.

Reaction sequence 5
7) (GlcNAc)2 (Man)4 (PP-Dol)1 <=> (GlcNAc)2 (Man)5 (PP-Dol)1. G10526 + GDP-D-mannose <=> G00006 + GDP (R06128, EC 2.4.1.131). Catalysed by alpha-1,2-mannosyltransferase: 120666705, 120699929.
8) (GlcNAc)2 (Man)5 (PP-Dol)1 <=> (GlcNAc)2 (Man)6 (PP-Dol)1. Dolichyl phosphate D-mannose + G00006 <=> Dolichyl phosphate + G10595 (R06258, EC 2.4.1.258). Catalysed by alpha-1,3-mannosyltransferase: 120672571, 120705850.
9) (GlcNAc)2 (Man)6 (PP-Dol)1 <=> (GlcNAc)2 (Man)7 (PP-Dol)1. Dolichyl phosphate D-mannose + G10595 <=> Dolichyl phosphate + G10596 (R06259, EC 2.4.1.259). Catalysed by alpha-1,2-mannosyltransferase: 120673101, 120705630.
10) (GlcNAc)2 (Man)7 (PP-Dol)1 <=> (GlcNAc)2 (Man)8 (PP-Dol)1. Dolichyl phosphate D-mannose + G10596 <=> Dolichyl phosphate + G10597 (R06260, EC 2.4.1.260). Catalysed by alpha-1,6-mannosyltransferase: 120642645, 120682558.
11) (GlcNAc)2 (Man)8 (PP-Dol)1 <=> (GlcNAc)2 (Man)9 (PP-Dol)1. Dolichyl phosphate D-mannose + G10597 <=> Dolichyl phosphate + G00007 (R06261, EC 2.4.1.261). Catalysed by alpha-1,2-mannosyltransferase: 120673101, 120705630.
12) From the substrate of step 1: Dolichyl phosphate <=> Dolichyl beta-D-glucosyl phosphate. UDP-glucose + Dolichyl phosphate <=> UDP + Dolichyl beta-D-glucosyl phosphate (R01005, EC 2.4.1.117). Catalysed by dolichyl-phosphate beta-glucosyltransferase: 120649266, 120690848.
13) Dolichyl beta-D-glucosyl phosphate + (GlcNAc)2 (Man)9 (PP-Dol)1 <=> (Glc)1 (GlcNAc)2 (Man)9 (PP-Dol)1. Dolichyl D-glucosyl phosphate + G00007 <=> Dolichyl phosphate + G10598 (R06262, EC 2.4.1.267). Catalysed by alpha-1,3-glucosyltransferase: 120652487, 120692071.
14) (Glc)1 (GlcNAc)2 (Man)9 (PP-Dol)1 <=> (Glc)2 (GlcNAc)2 (Man)9 (PP-Dol)1. Dolichyl D-glucosyl phosphate + G10598 <=> Dolichyl phosphate + G10599 (R06263, EC 2.4.1.265). Catalysed by alpha-1,3-glucosyltransferase: 120656847, 120712908.
15) (Glc)2 (GlcNAc)2 (Man)9 (PP-Dol)1 <=> (Glc)3 (GlcNAc)2 (Man)9 (PP-Dol)1. Dolichyl D-glucosyl phosphate + G10599 <=> Dolichyl phosphate + G00008 (R06264, EC 2.4.1.256). Catalysed by alpha-1,2-glucosyltransferase: 120642432, 120681852.

Reaction sequence 6
1) L-Phenylalanine <=> trans-Cinnamate. L-Phenylalanine <=> trans-Cinnamate + Ammonia (R00697, EC 4.3.1.24, 4.3.1.25). Catalysed by phenylalanine ammonia-lyase: 120642390, 120656507, 120656508, 120656509, 120683054, 120709314, 120709328; phenylalanine/tyrosine ammonia-lyase: 120656506, 120709319.
2) trans-Cinnamate <=> 4-Coumarate. trans-Cinnamate + [Reduced NADPH---hemoprotein reductase] + Oxygen <=> 4-Coumarate + [Oxidized NADPH---hemoprotein reductase] + H2O (R02253, EC 1.14.14.91). Catalysed by trans-cinnamate 4-monooxygenase: 120655693, 120665912, 120676246, 120699130, 120701233, 120708487.
3) New starting compound: L-Tyrosine <=> 4-Coumarate. L-Tyrosine <=> 4-Coumarate + Ammonia (R00737, EC 4.3.1.25). Catalysed by phenylalanine/tyrosine ammonia-lyase: 120656506, 120709319.
4) 4-Coumarate <=> p-Coumaroyl-CoA. ATP + 4-Coumarate + CoA <=> AMP + Diphosphate + p-Coumaroyl-CoA (R01616, EC 6.2.1.12). Catalysed by 4-coumarate--CoA ligase: 120639337, 120640568, 120642947, 120644088, 120644113, 120647275, 120647782, 120648265, 120650515, 120650517, 120656896, 120669170, 120671457, 120676931, 120678546, 120678686, 120679861, 120680722, 120685854, 120687300, 120688820, 120691323, 120692023, 120704927, 120710391, 120711918, 120712123, 120712515.
5) p-Coumaroyl-CoA <=> 4-Hydroxycinnamyl aldehyde. 4-Hydroxycinnamyl aldehyde + CoA + NADP+ <=> p-Coumaroyl-CoA + NADPH + H+ (R01615, EC 1.2.1.44). Catalysed by cinnamoyl-CoA reductase: 120641267, 120645913, 120654849, 120654851, 120657571, 120657572, 120673417, 120673500, 120673639, 120677484, 120678047, 120702575, 120702837, 120712484.
6) 4-Hydroxycinnamyl aldehyde <=> 4-Coumaryl alcohol. 4-Hydroxycinnamyl aldehyde + NADPH + H+ <=> 4-Coumaryl alcohol + NADP+ (R07437, EC 1.1.1.195). Catalysed by cinnamyl-alcohol dehydrogenase: 120640418, 120640525, 120641749, 120650485, 120654896, 120670581, 120678524, 120678978, 120678985, 120679008, 120683811, 120688547, 120696055, 120711764, 120711765.
7) From the product of step 4: p-Coumaroyl-CoA <=> 4-Coumaroylshikimate. p-Coumaroyl-CoA + Shikimate <=> CoA + 4-Coumaroylshikimate (R02416, EC 2.3.1.133). Catalysed by shikimate O-hydroxycinnamoyltransferase: 120644831, 120657469, 120660696, 120662511, 120663758, 120668417, 120679454, 120695161, 120695676, 120695678, 120696885, 120702845, 120706271, 120709645, 120711518, 120712486.
8) 4-Coumaroylshikimate <=> 5-O-Caffeoylshikimic acid. 4-Coumaroylshikimate + [Reduced NADPH---hemoprotein reductase] + Oxygen <=> 5-O-Caffeoylshikimic acid + [Oxidized NADPH---hemoprotein reductase] + H2O (R06582, EC 1.14.14.96). Catalysed by 5-O-(4-coumaroyl)-D-quinate 3'-monooxygenase: 120665065, 120673263, 120698273.
9) 5-O-Caffeoylshikimic acid <=> Caffeoyl-CoA. 5-O-Caffeoylshikimic acid + CoA <=> Caffeoyl-CoA + Shikimate (R07433, EC 2.3.1.133). Catalysed by shikimate O-hydroxycinnamoyltransferase: 120644831, 120657469, 120660696, 120662511, 120663758, 120668417, 120679454, 120695161, 120695676, 120695678, 120696885, 120702845, 120706271, 120709645, 120711518, 120712486.
10) Caffeoyl-CoA <=> Feruloyl-CoA. S-Adenosyl-L-methionine + Caffeoyl-CoA <=> S-Adenosyl-L-homocysteine + Feruloyl-CoA (R01942, EC 2.1.1.104). Catalysed by caffeoyl-CoA O-methyltransferase: 120658894, 120669636, 120682561, 120702721.
11) Feruloyl-CoA <=> Coniferyl aldehyde. Coniferyl aldehyde + CoA + NADP+ <=> Feruloyl-CoA + NADPH + H+ (R02193, EC 1.2.1.44). Catalysed by cinnamoyl-CoA reductase: 120641267, 120645913, 120654849, 120654851, 120657571, 120657572, 120673417, 120673500, 120673639, 120677484, 120678047, 120702575, 120702837, 120712484.
12) Coniferyl aldehyde <=> Coniferyl alcohol. Coniferyl alcohol + NADP+ <=> Coniferyl aldehyde + NADPH + H+ (R02593, EC 1.1.1.195). Catalysed by cinnamyl-alcohol dehydrogenase: 120640418, 120640525, 120641749, 120650485, 120654896, 120670581, 120678524, 120678978, 120678985, 120679008, 120683811, 120688547, 120696055, 120711764, 120711765.
13) From the product of step 11: Coniferyl aldehyde <=> 5-Hydroxyconiferaldehyde. Coniferyl aldehyde + NADPH + H+ + Oxygen <=> 5-Hydroxyconiferaldehyde + NADP+ + H2O (R06572, EC 1.14.13.-). Catalysed by ferulate-5-hydroxylase: 120648449, 120688435.
14) 5-Hydroxyconiferaldehyde <=> Sinapoyl aldehyde. 5-Hydroxyconiferaldehyde + S-Adenosyl-L-methionine <=> Sinapoyl aldehyde + S-Adenosyl-L-homocysteine (R06576, EC 2.1.1.68). Catalysed by caffeic acid 3-O-methyltransferase / acetylserotonin O-methyltransferase / flavone 3'-O-methyltransferase: 120658570, 120680242, 120711449.
15) Sinapoyl aldehyde <=> Sinapyl alcohol. Sinapyl alcohol + NADP+ <=> Sinapoyl aldehyde + NADPH + H+ (R03918, EC 1.1.1.195). Catalysed by cinnamyl-alcohol dehydrogenase: 120640418, 120640525, 120641749, 120650485, 120654896, 120670581, 120678524, 120678978, 120678985, 120679008, 120683811, 120688547, 120696055, 120711764, 120711765.

Reaction sequence 7
1) CO2 + D-Ribulose 1,5-bisphosphate <=> 3-Phospho-D-glycerate. D-Ribulose 1,5-bisphosphate + CO2 + H2O <=> 2 3-Phospho-D-glycerate (R00024, EC 4.1.1.39). Catalysed by ribulose-bisphosphate carboxylase large chain: rbcL (11123559), 120689563; ribulose-bisphosphate carboxylase small chain: 120665718, 120665837, 120698927, 120699285.
2) 3-Phospho-D-glycerate <=> 3-Phospho-D-glyceroyl phosphate. ATP + 3-Phospho-D-glycerate <=> ADP + 3-Phospho-D-glyceroyl phosphate (R01512, EC 2.7.2.3). Catalysed by phosphoglycerate kinase: 120650932, 120654766, 120664222, 120665049, 120671580, 120693532, 120698254.
3) 3-Phospho-D-glyceroyl phosphate <=> D-Glyceraldehyde 3-phosphate. D-Glyceraldehyde 3-phosphate + Orthophosphate + NAD+ <=> 3-Phospho-D-glyceroyl phosphate + NADH + H+ (R01061, EC 1.2.1.12). Catalysed by glyceraldehyde 3-phosphate dehydrogenase (phosphorylating): 120654778, 120664810, 120665876, 120676902, 120677587, 120698009, 120710743, 120711278. Alternatively: D-Glyceraldehyde 3-phosphate + Orthophosphate + NADP+ <=> 3-Phospho-D-glyceroyl phosphate + NADPH + H+ (R01063, EC 1.2.1.13). Catalysed by glyceraldehyde-3-phosphate dehydrogenase (NADP+) (phosphorylating): 120642289, 120647441, 120681642, 120688311.
4) D-Glyceraldehyde 3-phosphate <=> Glycerone phosphate (R01015, EC 5.3.1.1). Catalysed by triosephosphate isomerase (TIM): 120658160, 120673407, 120675054, 120685437, 120705986.
5) D-Glyceraldehyde 3-phosphate + Glycerone phosphate <=> D-Fructose 1,6-bisphosphate. D-Fructose 1,6-bisphosphate <=> Glycerone phosphate + D-Glyceraldehyde 3-phosphate (R01068, EC 4.1.2.13). Catalysed by fructose-bisphosphate aldolase, class I: 120643748, 120655726, 120663701, 120669706, 120671942, 120673871, 120684405, 120696827, 120701718, 120703885, 120706186, 120708978.
6) D-Fructose 1,6-bisphosphate <=> D-Fructose 6-phosphate. D-Fructose 1,6-bisphosphate + H2O <=> D-Fructose 6-phosphate + Orthophosphate (R00762, EC 3.1.3.11). Catalysed by fructose-1,6-bisphosphatase I: 120652891, 120665351, 120671538, 120672901, 120690466, 120695716, 120698559, 120704151, 120708779.
7) D-Fructose 6-phosphate + D-Glyceraldehyde 3-phosphate <=> D-Erythrose 4-phosphate + D-Xylulose 5-phosphate (R01067, EC 2.2.1.1). Catalysed by transketolase: 120640459, 120671132, 120681843, 120702502.
8) D-Erythrose 4-phosphate + Glycerone phosphate <=> Sedoheptulose 1,7-bisphosphate. Sedoheptulose 1,7-bisphosphate <=> Glycerone phosphate + D-Erythrose 4-phosphate (R01829, EC 4.1.2.13). Catalysed by fructose-bisphosphate aldolase, class I: 120643748, 120655726, 120663701, 120669706, 120671942, 120673871, 120684405, 120696827, 120701718, 120703885, 120706186, 120708978.
9) From the product of step 7: D-Erythrose 4-phosphate + D-Fructose 6-phosphate <=> Sedoheptulose 7-phosphate + D-Glyceraldehyde 3-phosphate. Sedoheptulose 7-phosphate + D-Glyceraldehyde 3-phosphate <=> D-Erythrose 4-phosphate + D-Fructose 6-phosphate (R08575, EC 2.2.1.2). Catalysed by transaldolase: 120671933, 120679021, 120709131, 120711426.
10) From the product of step 8: Sedoheptulose 1,7-bisphosphate <=> Sedoheptulose 7-phosphate. Sedoheptulose 1,7-bisphosphate + H2O <=> Sedoheptulose 7-phosphate + Orthophosphate (R01845, EC 3.1.3.37). Catalysed by sedoheptulose-bisphosphatase: 120673537, 120708686.
11) Sedoheptulose 7-phosphate + D-Glyceraldehyde 3-phosphate <=> D-Ribose 5-phosphate + D-Xylulose 5-phosphate (R01641, EC 2.2.1.1). Catalysed by transketolase: 120640459, 120671132, 120681843, 120702502.
12) D-Ribose 5-phosphate <=> D-Ribulose 5-phosphate (R01056, EC 5.3.1.6). Catalysed by ribose 5-phosphate isomerase A: 120640496, 120649559, 120659474, 120663545, 120665274, 120683304, 120689880, 120698480.
13) From the product of step 11: D-Xylulose 5-phosphate <=> D-Ribulose 5-phosphate. D-Ribulose 5-phosphate <=> D-Xylulose 5-phosphate (R01529, EC 5.1.3.1). Catalysed by ribulose-phosphate 3-epimerase: 120647172, 120661171, 120693364, 120695792.
14) D-Ribulose 5-phosphate <=> D-Ribulose 1,5-bisphosphate. ATP + D-Ribulose 5-phosphate <=> ADP + D-Ribulose 1,5-bisphosphate (R01523, EC 2.7.1.19). Catalysed by phosphoribulokinase: 120639584, 120641638, 120656901, 120660385.

Reaction sequence 8
1) Acetyl-CoA + Oxaloacetate <=> Citrate. Citrate + CoA <=> Acetyl-CoA + H2O + Oxaloacetate (R00351, EC 2.3.3.1). Catalysed by citrate synthase: 120648806, 120654958, 120655191, 120695112.
2) Citrate <=> Isocitrate. Citrate <=> cis-Aconitate + H2O (R01325, EC 4.2.1.3). Catalysed by aconitate hydratase: 120647383, 120677805, 120689512, 120711644. Then: Isocitrate <=> cis-Aconitate + H2O (R01900, EC 4.2.1.3). Catalysed by aconitate hydratase: 120647383, 120677805, 120689512, 120711644. Alternatively: Citrate <=> Isocitrate (R01324, EC 4.2.1.3). Catalysed by aconitate hydratase: 120647383, 120677805, 120689512, 120711644.
3) Isocitrate <=> 2-Oxoglutarate. Isocitrate + NADP+ <=> Oxalosuccinate + NADPH + H+ (R01899, EC 1.1.1.42). Catalysed by isocitrate dehydrogenase: 120642438, 120664571, 120672888, 120681318, 120681850, 120697781, 120710029. Then: Oxalosuccinate <=> 2-Oxoglutarate + CO2 (R00268, EC 1.1.1.42). Catalysed by isocitrate dehydrogenase: 120642438, 120664571, 120672888, 120681318, 120681850, 120697781, 120710029. Alternatively: Isocitrate + NADP+ <=> 2-Oxoglutarate + CO2 + NADPH + H+ (R00267, EC 1.1.1.42). Catalysed by isocitrate dehydrogenase: 120642438, 120664571, 120672888, 120681318, 120681850, 120697781, 120710029. Alternatively: Isocitrate + NAD+ <=> 2-Oxoglutarate + CO2 + NADH + H+ (R00709, EC 1.1.1.41). Catalysed by isocitrate dehydrogenase (NAD+): 120641257, 120656302, 120673495, 120682094, 120706530, 120707240.
4) 2-Oxoglutarate + Enzyme N6-(lipoyl)lysine => [Dihydrolipoyllysine-residue succinyltransferase] S-succinyldihydrolipoyllysine. 2-Oxoglutarate + Thiamin diphosphate <=> 3-Carboxy-1-hydroxypropyl-ThPP + CO2 (R00621, EC 1.2.4.2). Catalysed by 2-oxoglutarate dehydrogenase E1 component: 120640747, 120652258, 120662275, 120674049, 120683574, 120694948, 120709969. Then: 3-Carboxy-1-hydroxypropyl-ThPP + Enzyme N6-(lipoyl)lysine <=> [Dihydrolipoyllysine-residue succinyltransferase] S-succinyldihydrolipoyllysine + Thiamin diphosphate (R03316, EC 1.2.4.2). Catalysed by 2-oxoglutarate dehydrogenase E1 component: 120640747, 120652258, 120662275, 120674049, 120683574, 120694948, 120709969. Alternatively: 2-Oxoglutarate + Enzyme N6-(lipoyl)lysine <=> [Dihydrolipoyllysine-residue succinyltransferase] S-succinyldihydrolipoyllysine + CO2 (R01700, EC 1.2.4.2). Catalysed by 2-oxoglutarate dehydrogenase E1 component: 120640747, 120652258, 120662275, 120674049, 120683574, 120694948, 120709969.
5) [Dihydrolipoyllysine-residue succinyltransferase] S-succinyldihydrolipoyllysine => Succinyl-CoA + Enzyme N6-(dihydrolipoyl)lysine. Succinyl-CoA + Enzyme N6-(dihydrolipoyl)lysine <=> CoA + [Dihydrolipoyllysine-residue succinyltransferase] S-succinyldihydrolipoyllysine (R02570, EC 2.3.1.61). Catalysed by 2-oxoglutarate dehydrogenase E2 component (dihydrolipoamide succinyltransferase): 120640774, 120682221.
6) Enzyme N6-(dihydrolipoyl)lysine <=> Enzyme N6-(lipoyl)lysine. Enzyme N6-(dihydrolipoyl)lysine + NAD+ <=> Enzyme N6-(lipoyl)lysine + NADH + H+ (R07618, EC 1.8.1.4). Catalysed by dihydrolipoyl dehydrogenase: 120667258, 120667284, 120673181, 120674237, 120697498, 120697513, 120706801, 120706830.
7) Succinyl-CoA <=> Succinate. GTP + Succinate + CoA <=> GDP + Orthophosphate + Succinyl-CoA (R00432, EC 6.2.1.4). Catalysed by succinyl-CoA synthetase alpha subunit: 120661776, 120692640; succinyl-CoA synthetase beta subunit: 120656484, 120709067. Alternatively: ITP + Succinate + CoA <=> IDP + Orthophosphate + Succinyl-CoA (R00727, EC 6.2.1.4). Catalysed by succinyl-CoA synthetase alpha subunit: 120661776, 120692640; succinyl-CoA synthetase beta subunit: 120656484, 120709067.
8) Succinate <=> Fumarate. Quinone + Succinate <=> Hydroquinone + Fumarate (R02164, EC 1.3.5.1). Catalysed by succinate dehydrogenase (ubiquinone) flavoprotein subunit: 120648482, 120678670, 120689915, 120711164; succinate dehydrogenase (ubiquinone) iron-sulfur subunit: 120658839, 120677575, 120711244; succinate dehydrogenase (ubiquinone) cytochrome b560 subunit: 120639704, 120639884, 120654544, 120681998, 120682011, 120711384; succinate dehydrogenase (ubiquinone) subunit 4: 120665701, 120698912, 120709191.
9) Fumarate <=> (S)-Malate. (S)-Malate <=> Fumarate + H2O (R01082, EC 4.2.1.2). Catalysed by fumarate hydratase, class II: 120652426, 120691089.
10) (S)-Malate <=> Oxaloacetate. (S)-Malate + NAD+ <=> Oxaloacetate + NADH + H+ (R00342, EC 1.1.1.37). Catalysed by malate dehydrogenase: 120642702, 120650780, 120682136, 120689027; malate dehydrogenase: 120649599, 120661916, 120664559, 120664563, 120667061, 120667062, 120678539, 120689936, 120694577, 120697770, 120697771, 120700228, 120712447.

Reaction sequence 9
1) Phytyl diphosphate + Homogentisate <=> 2-Methyl-6-phytylquinol. Phytyl diphosphate + Homogentisate <=> 2-Methyl-6-phytylquinol + Diphosphate + CO2 (R07500, EC 2.5.1.115). Catalysed by homogentisate phytyltransferase / homogentisate geranylgeranyltransferase: 120669429, 120670931, 120671478, 120702243, 120704939.
2) 2-Methyl-6-phytylquinol <=> 2,3-Dimethyl-5-phytylquinol. 2-Methyl-6-phytylquinol + S-Adenosyl-L-methionine <=> 2,3-Dimethyl-5-phytylquinol + S-Adenosyl-L-homocysteine (R07501, EC 2.1.1.295). Catalysed by MPBQ/MSBQ methyltransferase: 120666941, 120684537, 120684538, 120685323, 120686264, 120700139.
3) 2,3-Dimethyl-5-phytylquinol <=> gamma-Tocopherol (R07502, EC 5.5.1.24). Catalysed by tocopherol cyclase: 120655379, 120697746.
4) gamma-Tocopherol <=> alpha-Tocopherol. S-Adenosyl-L-methionine + gamma-Tocopherol <=> S-Adenosyl-L-homocysteine + alpha-Tocopherol (R07236, EC 2.1.1.95). Catalysed by tocopherol O-methyltransferase: 120656021.
5) From the product of step 1: 2-Methyl-6-phytylquinol <=> delta-Tocopherol (R07503, EC 5.5.1.24). Catalysed by tocopherol cyclase: 120655379, 120697746.
6) delta-Tocopherol <=> beta-Tocopherol. delta-Tocopherol + S-Adenosyl-L-methionine <=> beta-Tocopherol + S-Adenosyl-L-homocysteine (R07504, EC 2.1.1.95). Catalysed by tocopherol O-methyltransferase: 120656021.
7) From the substrate of step 1: Geranylgeranyl diphosphate + Homogentisate <=> 6-Geranylgeranyl-2-methylbenzene-1,4-diol. Geranylgeranyl diphosphate + Homogentisate <=> Diphosphate + 6-Geranylgeranyl-2-methylbenzene-1,4-diol + CO2 (R10708, EC 2.5.1.116). Catalysed by homogentisate phytyltransferase / homogentisate geranylgeranyltransferase: 120669429, 120670931, 120671478, 120702243, 120704939.
8) 6-Geranylgeranyl-2-methylbenzene-1,4-diol <=> 6-Geranylgeranyl-2,3-dimethylbenzene-1,4-diol. S-Adenosyl-L-methionine + 6-Geranylgeranyl-2-methylbenzene-1,4-diol <=> S-Adenosyl-L-homocysteine + 6-Geranylgeranyl-2,3-dimethylbenzene-1,4-diol (R10710, EC 2.1.1.295). Catalysed by MPBQ/MSBQ methyltransferase: 120666941, 120684537, 120684538, 120685323, 120686264, 120700139.
9) 6-Geranylgeranyl-2,3-dimethylbenzene-1,4-diol <=> gamma-Tocotrienol. gamma-Tocotrienol <=> 6-Geranylgeranyl-2,3-dimethylbenzene-1,4-diol (R10624, EC 5.5.1.24). Catalysed by tocopherol cyclase: 120655379, 120697746.
10) gamma-Tocotrienol <=> alpha-Tocotrienol. S-Adenosyl-L-methionine + gamma-Tocotrienol <=> S-Adenosyl-L-homocysteine + alpha-Tocotrienol (R10491, EC 2.1.1.95). Catalysed by tocopherol O-methyltransferase: 120656021.
11) From the product of step 7: 6-Geranylgeranyl-2-methylbenzene-1,4-diol <=> delta-Tocotrienol. delta-Tocotrienol <=> 6-Geranylgeranyl-2-methylbenzene-1,4-diol (R10623, EC 5.5.1.24). Catalysed by tocopherol cyclase: 120655379, 120697746.
12) delta-Tocotrienol <=> beta-Tocotrienol. S-Adenosyl-L-methionine + delta-Tocotrienol <=> S-Adenosyl-L-homocysteine + beta-Tocotrienol (R10492, EC 2.1.1.95). Catalysed by tocopherol O-methyltransferase: 120656021.

Reaction sequence 10 (genes listed for only part of it)
1) GTP <=> Formamidopyrimidine nucleoside triphosphate. GTP + H2O <=> Formamidopyrimidine nucleoside triphosphate (R00428, EC 3.5.4.16). Catalysed by GTP cyclohydrolase IA: 120642074, 120681988.
2) Formamidopyrimidine nucleoside triphosphate <=> 2,5-Diaminopyrimidine nucleoside triphosphate. Formamidopyrimidine nucleoside triphosphate + H2O <=> 2,5-Diaminopyrimidine nucleoside triphosphate + Formate (R05046, EC 3.5.4.16). Catalysed by GTP cyclohydrolase IA: 120642074, 120681988.
3) 2,5-Diaminopyrimidine nucleoside triphosphate <=> 2,5-Diamino-6-(5'-triphosphoryl-3',4'-trihydroxy-2'-oxopentyl)-amino-4-oxopyrimidine (R05048, EC 3.5.4.16). Catalysed by GTP cyclohydrolase IA: 120642074, 120681988.
4) 2,5-Diamino-6-(5'-triphosphoryl-3',4'-trihydroxy-2'-oxopentyl)-amino-4-oxopyrimidine <=> 7,8-Dihydroneopterin 3'-triphosphate. 7,8-Dihydroneopterin 3'-triphosphate + H2O <=> 2,5-Diamino-6-(5'-triphosphoryl-3',4'-trihydroxy-2'-oxopentyl)-amino-4-oxopyrimidine (R04639, EC 3.5.4.16). Catalysed by GTP cyclohydrolase IA: 120642074, 120681988.
5) 7,8-Dihydroneopterin 3'-triphosphate <=> Dihydroneopterin phosphate. Reaction R04638. No gene is listed for this step.
6) Dihydroneopterin phosphate <=> 7,8-Dihydroneopterin. Reaction R04621. No gene is listed for this step.
- Alternative to steps 5-6: 7,8-Dihydroneopterin 3'-triphosphate <=> 7,8-Dihydroneopterin. 7,8-Dihydroneopterin 3'-triphosphate + 3 H2O <=> 7,8-Dihydroneopterin + 3 Orthophosphate (R04620, EC 3.1.3.1). Catalysed by alkaline phosphatase D: 120656269, 120706937.
7) 7,8-Dihydroneopterin <=> 6-(Hydroxymethyl)-7,8-dihydropterin. 7,8-Dihydroneopterin <=> Glycolaldehyde + 6-(Hydroxymethyl)-7,8-dihydropterin (R03504, EC 4.1.2.25). Catalysed by 7,8-dihydroneopterin aldolase/epimerase/oxygenase: 120658425, 120678392, 120687102, 120713818.
8) 6-(Hydroxymethyl)-7,8-dihydropterin <=> 6-Hydroxymethyl-7,8-dihydropterin diphosphate. ATP + 6-(Hydroxymethyl)-7,8-dihydropterin <=> AMP + 6-Hydroxymethyl-7,8-dihydropterin diphosphate (R03503, EC 2.7.6.3). Catalysed by 2-amino-4-hydroxy-6-hydroxymethyldihydropteridine diphosphokinase / dihydropteroate synthase: 120673770, 120694498, 120694499.
9) From the product of step 7: 6-(Hydroxymethyl)-7,8-dihydropterin <=> Dihydropteroate. 6-(Hydroxymethyl)-7,8-dihydropterin + 4-Aminobenzoate <=> Dihydropteroate + H2O (R03066, EC 2.5.1.15). Catalysed by 2-amino-4-hydroxy-6-hydroxymethyldihydropteridine diphosphokinase / dihydropteroate synthase: 120673770, 120694498, 120694499.
10) From the product of step 8: 6-Hydroxymethyl-7,8-dihydropterin diphosphate <=> Dihydropteroate. 6-Hydroxymethyl-7,8-dihydropterin diphosphate + 4-Aminobenzoate <=> Diphosphate + Dihydropteroate (R03067, EC 2.5.1.15). Catalysed by 2-amino-4-hydroxy-6-hydroxymethyldihydropteridine diphosphokinase / dihydropteroate synthase: 120673770, 120694498, 120694499.
11) Dihydropteroate <=> Dihydrofolate. ATP + Dihydropteroate + L-Glutamate <=> ADP + Orthophosphate + Dihydrofolate (R02237, EC 6.3.2.12, 6.3.2.17). Catalysed by folylpolyglutamate synthase: 120647596, 120650592, 120688030, 120688833; dihydrofolate synthase: 120658521, 120694175.
12) Dihydrofolate <=> Tetrahydrofolate. Tetrahydrofolate + NAD+ <=> Dihydrofolate + NADH + H+ (R00936, EC 1.5.1.3). Catalysed by dihydrofolate reductase / thymidylate synthase: 120644352, 120670599, 120685347. Alternatively: Tetrahydrofolate + NADP+ <=> Dihydrofolate + NADPH + H+ (R00939, EC 1.5.1.3). Catalysed by dihydrofolate reductase / thymidylate synthase: 120644352, 120670599, 120685347.

Reaction sequence 11
1) beta-D-Glucose 6-phosphate <=> D-Glucono-1,5-lactone 6-phosphate. beta-D-Glucose 6-phosphate + NADP+ <=> D-Glucono-1,5-lactone 6-phosphate + NADPH + H+ (R02736, EC 1.1.1.363, 1.1.1.49). Catalysed by glucose-6-phosphate 1-dehydrogenase: 120641302, 120652070, 120652564, 120656332, 120673093, 120680731, 120690966, 120692589, 120707478, 120707485. Alternatively: beta-D-Glucose 6-phosphate + NAD+ <=> D-Glucono-1,5-lactone 6-phosphate + NADH + H+ (R10907, EC 1.1.1.363). Catalysed by glucose-6-phosphate 1-dehydrogenase: 120641302, 120652070, 120652564, 120656332, 120673093, 120680731, 120690966, 120692589, 120707478, 120707485.
2) D-Glucono-1,5-lactone 6-phosphate <=> 6-Phospho-D-gluconate. D-Glucono-1,5-lactone 6-phosphate + H2O <=> 6-Phospho-D-gluconate (R02035, EC 3.1.1.31). Catalysed by 6-phosphogluconolactonase: 120652052, 120658595, 120661326, 120680054, 120685015, 120689801, 120694205.
3) 6-Phospho-D-gluconate <=> D-Ribulose 5-phosphate. 6-Phospho-D-gluconate + NADP+ <=> D-Ribulose 5-phosphate + CO2 + NADPH + H+ (R01528, EC 1.1.1.44). Catalysed by 6-phosphogluconate dehydrogenase: 120644353, 120671054, 120672376, 120684602, 120702378, 120709194. Alternatively: 6-Phospho-D-gluconate + NAD+ <=> D-Ribulose 5-phosphate + CO2 + NADH + H+ (R10221, EC 1.1.1.343). Catalysed by 6-phosphogluconate dehydrogenase: 120644353, 120671054, 120672376, 120684602, 120702378, 120709194.
4) D-Ribulose 5-phosphate <=> D-Xylulose 5-phosphate. Reaction R01529 (120647172, 120661171, 120693364, 120695792), as in step 13 of reaction sequence 7.
5) From the product of step 3: D-Ribulose 5-phosphate <=> D-Ribose 5-phosphate. Reaction R01056 (120640496, 120649559, 120659474, 120663545, 120665274, 120683304, 120689880, 120698480), as in step 12 of reaction sequence 7.
6) D-Ribose 5-phosphate + D-Xylulose 5-phosphate <=> Sedoheptulose 7-phosphate + D-Glyceraldehyde 3-phosphate. Reaction R01641 (120640459, 120671132, 120681843, 120702502), as in step 11 of reaction sequence 7.
7) Sedoheptulose 7-phosphate + D-Glyceraldehyde 3-phosphate <=> D-Erythrose 4-phosphate + D-Fructose 6-phosphate. Reaction R08575 (120671933, 120679021, 120709131, 120711426), as in step 9 of reaction sequence 7.
8) D-Erythrose 4-phosphate + D-Xylulose 5-phosphate <=> D-Fructose 6-phosphate + D-Glyceraldehyde 3-phosphate. Reaction R01067 (120640459, 120671132, 120681843, 120702502), as in step 7 of reaction sequence 7.
9) D-Fructose 6-phosphate <=> alpha-D-Glucose 6-phosphate. alpha-D-Glucose 6-phosphate <=> D-Fructose 6-phosphate (R13199, EC 5.3.1.9). Catalysed by glucose-6-phosphate isomerase: 120649581, 120660934, 120681596, 120689917.
10) alpha-D-Glucose 6-phosphate <=> beta-D-Glucose 6-phosphate (R02739, EC 5.1.3.15, 5.3.1.9). Catalysed by glucose-6-phosphate 1-epimerase: 120642041, 120654816, 120664587, 120670063, 120672780, 120674251, 120676120, 120678757, 120683743, 120697798, 120710053, 120711881; glucose-6-phosphate isomerase: 120649581, 120660934, 120681596, 120689917.

Reaction sequence 12
1) Pyruvate <=> (S)-2-Acetolactate. (S)-2-Acetolactate + CO2 <=> 2 Pyruvate (R00226, EC 2.2.1.6). Catalysed by acetolactate synthase I/II/III large subunit: 120655833, 120702465; acetolactate synthase I/III small subunit: 120643929, 120656389, 120685480, 120707985.
2) (S)-2-Acetolactate <=> 3-Hydroxy-3-methyl-2-oxobutanoic acid (R05071, EC 1.1.1.86). Catalysed by ketol-acid reductoisomerase: 120664567, 120672868, 120697778, 120710014.
3) 3-Hydroxy-3-methyl-2-oxobutanoic acid => (R)-2,3-Dihydroxy-3-methylbutanoate. (R)-2,3-Dihydroxy-3-methylbutanoate + NADP+ <=> 3-Hydroxy-3-methyl-2-oxobutanoic acid + NADPH + H+ (R04440, EC 1.1.1.86). Catalysed by ketol-acid reductoisomerase: 120664567, 120672868, 120697778, 120710014.
- Alternative to steps 2-3: (S)-2-Acetolactate => (R)-2,3-Dihydroxy-3-methylbutanoate. (R)-2,3-Dihydroxy-3-methylbutanoate + NADP+ <=> (S)-2-Acetolactate + NADPH + H+ (R04439, EC 1.1.1.86). Catalysed by ketol-acid reductoisomerase: 120664567, 120672868, 120697778, 120710014.
4) (R)-2,3-Dihydroxy-3-methylbutanoate <=> 3-Methyl-2-oxobutanoic acid. (R)-2,3-Dihydroxy-3-methylbutanoate <=> 3-Methyl-2-oxobutanoic acid + H2O (R04441, EC 4.2.1.9). Catalysed by dihydroxy-acid dehydratase: 120679171, 120713100.
5) 3-Methyl-2-oxobutanoic acid <=> L-Valine. L-Valine + 2-Oxoglutarate <=> 3-Methyl-2-oxobutanoic acid + L-Glutamate (R01214, EC 2.6.1.42). Catalysed by branched-chain amino acid aminotransferase: 120641412, 120646774, 120647627, 120651185, 120651771, 120680697, 120688481, 120689765, 120690563, 120693904.
6) New starting compound: 2-Oxobutanoate <=> (S)-2-Aceto-2-hydroxybutanoate. Pyruvate + 2-Oxobutanoate <=> (S)-2-Aceto-2-hydroxybutanoate + CO2 (R08648, EC 2.2.1.6). Catalysed by acetolactate synthase I/II/III large subunit: 120655833, 120702465; acetolactate synthase I/III small subunit: 120643929, 120656389, 120685480, 120707985.
7) (S)-2-Aceto-2-hydroxybutanoate <=> (R)-3-Hydroxy-3-methyl-2-oxopentanoate (R05069, EC 1.1.1.86). Catalysed by ketol-acid reductoisomerase: 120664567, 120672868, 120697778, 120710014.
8) (R)-3-Hydroxy-3-methyl-2-oxopentanoate => (R)-2,3-Dihydroxy-3-methylpentanoate. (R)-2,3-Dihydroxy-3-methylpentanoate + NADP+ <=> (R)-3-Hydroxy-3-methyl-2-oxopentanoate + NADPH + H+ (R05068, EC 1.1.1.86). Catalysed by ketol-acid reductoisomerase: 120664567, 120672868, 120697778, 120710014.
9) (R)-2,3-Dihydroxy-3-methylpentanoate <=> (S)-3-Methyl-2-oxopentanoic acid. (R)-2,3-Dihydroxy-3-methylpentanoate <=> (S)-3-Methyl-2-oxopentanoic acid + H2O (R05070, EC 4.2.1.9). Catalysed by dihydroxy-acid dehydratase: 120679171, 120713100.
10) (S)-3-Methyl-2-oxopentanoic acid <=> L-Isoleucine. L-Isoleucine + 2-Oxoglutarate <=> (S)-3-Methyl-2-oxopentanoic acid + L-Glutamate (R02199, EC 2.6.1.42). Catalysed by branched-chain amino acid aminotransferase: 120641412, 120646774, 120647627, 120651185, 120651771, 120680697, 120688481, 120689765, 120690563, 120693904.

Reaction sequence 13
1) alpha-D-Glucose <=> alpha-D-Glucose 6-phosphate. ATP + alpha-D-Glucose <=> ADP + alpha-D-Glucose 6-phosphate (R01786, EC 2.7.1.1). Catalysed by hexokinase: 120664875, 120668105, 120672731, 120673166, 120673970, 120675616, 120692742, 120697628, 120698077, 120700820, 120705736, 120708000, 120709214.
2) alpha-D-Glucose 6-phosphate <=> D-Fructose 6-phosphate. Reaction R13199 (120649581, 120660934, 120681596, 120689917), as in step 9 of reaction sequence 11.
3) D-Fructose 6-phosphate <=> D-Fructose 1,6-bisphosphate. ATP + D-Fructose 6-phosphate <=> ADP + D-Fructose 1,6-bisphosphate (R00756, EC 2.7.1.11). Catalysed by 6-phosphofructokinase 1: 120639492, 120641203, 120651108, 120660656, 120664342, 120664868, 120669871, 120673810, 120675562, 120683436, 120690830, 120695637, 120697647, 120698069, 120702644, 120705727, 120707976, 120712465.
4) D-Fructose 1,6-bisphosphate <=> Glycerone phosphate + D-Glyceraldehyde 3-phosphate. Reaction R01068 (120643748, 120655726, 120663701, 120669706, 120671942, 120673871, 120684405, 120696827, 120701718, 120703885, 120706186, 120708978), as in step 5 of reaction sequence 7.
5) Glycerone phosphate <=> D-Glyceraldehyde 3-phosphate. Reaction R01015 (120658160, 120673407, 120675054, 120685437, 120705986), as in step 4 of reaction sequence 7.
6) D-Glyceraldehyde 3-phosphate <=> 3-Phospho-D-glyceroyl phosphate. Reaction R01061 (120654778, 120664810, 120665876, 120676902, 120677587, 120698009, 120710743, 120711278), as in step 3 of reaction sequence 7. Alternatively: Reaction R01063 (120642289, 120647441, 120681642, 120688311), as in step 3 of reaction sequence 7.
7) 3-Phospho-D-glyceroyl phosphate <=> 3-Phospho-D-glycerate. Reaction R01512 (120650932, 120654766, 120664222, 120665049, 120671580, 120693532, 120698254), as in step 2 of reaction sequence 7.
8) 3-Phospho-D-glycerate <=> 2-Phospho-D-glycerate. 2-Phospho-D-glycerate <=> 3-Phospho-D-glycerate (R01518, EC 5.4.2.11, 5.4.2.12). Catalysed by 2,3-bisphosphoglycerate-dependent phosphoglycerate mutase: 120641983, 120657274, 120703133; 2,3-bisphosphoglycerate-independent phosphoglycerate mutase: 120652486, 120672713, 120706872, 120708471; 2,3-bisphosphoglycerate-dependent phosphoglycerate mutase: 120643501, 120646485, 120646486, 120663499, 120663502, 120670231, 120679558, 120684442, 120684462, 120684748, 120684749, 120684750, 120684751, 120685722, 120696646, 120696648, 120700323, 120712640.
9) 2-Phospho-D-glycerate <=> Phosphoenolpyruvate. 2-Phospho-D-glycerate <=> Phosphoenolpyruvate + H2O (R00658, EC 4.2.1.11). Catalysed by enolase 1/2/3: 120652901, 120660531, 120665998, 120669627, 120669837, 120678259, 120693134, 120699236, 120702522, 120702524.
10) Phosphoenolpyruvate <=> Pyruvate. ATP + Pyruvate <=> ADP + Phosphoenolpyruvate (R00200, EC 2.7.1.40). Catalysed by pyruvate kinase: 120642117, 120644130, 120649464, 120651597, 120652514, 120659513, 120659514, 120663561, 120663911, 120673503, 120673658, 120680689, 120685294, 120688109, 120689853, 120690156, 120692491, 120696701, 120706547, 120710059.

Reaction sequence 14
1) Geranylgeranyl diphosphate <=> Prephytoene diphosphate. 2 Geranylgeranyl diphosphate <=> Diphosphate + Prephytoene diphosphate (R02065, EC 2.5.1.32). Catalysed by 15-cis-phytoene synthase: 120658348, 120667024, 120668915, 120686522, 120700201, 120704564.
2) Prephytoene diphosphate <=> 15-cis-Phytoene. Prephytoene diphosphate <=> Diphosphate + 15-cis-Phytoene (R04218, EC 2.5.1.32). Catalysed by 15-cis-phytoene synthase: 120658348, 120667024, 120668915, 120686522, 120700201, 120704564.

Name of this pathway: Metabolic pathways - Panicum virgatum (switchgrass)
KEGG pathway pvir01100
